Cardiolipin Biosynthesis CL(8:0/11:0/14:0/16:0) (SMP0304427)

Organism: Mus musculus
Category: Metabolite Pathway / Metabolic
Propagated by homology from SMP0226445

Description:
Cardiolipin (CL) is an important component of the inner mitochondrial membrane where it constitutes about 20% of the total lipid composition. It is essential for the optimal function of numerous enzymes that are involved in mitochondrial energy metabolism (Wikipedia). Cardiolipin biosynthesis occurs mainly in the mitochondria, but there also exists an alternative synthesis route for CDP-diacylglycerol that takes place in the endoplasmic reticulum. This second route may supplement this pathway. All membrane-localized enzymes are coloured dark green in the image. First, dihydroxyacetone phosphate (or glycerone phosphate) from glycolysis is used by the cytosolic enzyme glycerol-3-phosphate dehydrogenase [NAD(+)] to synthesize sn-glycerol 3-phosphate. Second, the mitochondrial outer membrane enzyme glycerol-3-phosphate acyltransferase esterifies an acyl-group to the sn-1 position of sn-glycerol 3-phosphate to form 1-acyl-sn-glycerol 3-phosphate (lysophosphatidic acid or LPA). Third, the enzyme 1-acyl-sn-glycerol-3-phosphate acyltransferase converts LPA into phosphatidic acid (PA or 1,2-diacyl-sn-glycerol 3-phosphate) by esterifying an acyl-group to the sn-2 position of the glycerol backbone. PA is then transferred to the inner mitochondrial membrane to continue cardiolipin synthesis. Fourth, magnesium-dependent phosphatidate cytidylyltransferase catalyzes the conversion of PA into CDP-diacylglycerol. Fifth, CDP-diacylglycerol--glycerol-3-phosphate 3-phosphatidyltransferase synthesizes phosphatidylglycerophosphate (PGP). Sixth, phosphatidylglycerophosphatase and protein-tyrosine phosphatase dephosphorylates PGP to form phosphatidylglycerol (PG). Last, cardiolipin synthase catalyzes the synthesis of cardiolipin by transferring a phosphatidyl group from a second CDP-diacylglycerol to PG. It requires a divalent metal cation cofactor.

References:
PMID 3027100, PMID 3755721, PMID 3015943